Roseibacterium-elongatum (paromita98/RECONSTRUCTION-OF-GENOME-SCALE-METABOLIC-MODEL): L-lysine degradation XI (mammalian)
Organism: Roseicyclus elongatus
4 reactions and 1 gene.

1. L-2-Aminoadipate-6-semialdehyde:NAD(P)+ 6-oxidoreductase, EC 1.2.1.31
   PPi + alpha-Aminoadipoyl-C6-AMP → ATP + L-2-Aminoadipate  (cytosol)

2. L-2-Aminoadipate:2-oxoglutarate aminotransferase, EC 2.6.1.39
   2-Oxoglutarate + L-2-Aminoadipate ⇌ L-Glutamate + 2-Oxoadipate  (cytosol)
   Genes: NZ_CP004372_1_2228363_2227239

3. L-2-Aminoadipate-6-semialdehyde:NAD+ 6-oxidoreductase, EC 1.2.1.31
   H2O + NAD + 2-Aminoadipate 6-semialdehyde ⇌ 2 H+ + NADH + L-2-Aminoadipate  (cytosol)

4. L-2-Aminoadipate-6-semialdehyde:NADP+ 6-oxidoreductase, EC 1.2.1.31
   H2O + NADP + 2-Aminoadipate 6-semialdehyde ⇌ 2 H+ + NADPH + L-2-Aminoadipate  (cytosol)